Other glycan degradation - Serratia sp. NGAS9
KEGG pathway sern00511
Organism: Serratia sp. NGAS9 (Prokaryotes > Bacteria > Enterobacteria > Serratia)
Genes are placed on KEGG's reference pathway by orthology. The organism may not use every step.
Only part of this genome's gene assignments is listed here.
Class: Metabolism > Glycan biosynthesis and metabolism

[Genes]
  ebgA (GUC32_09665): evolved beta-galactosidase subunit alpha [K12111; EC 3.2.1.23]
